De Novo Triacylglycerol Biosynthesis TG(20:0/20:4(5Z,8Z,11Z,14Z)/22:6(4Z,7Z,10Z,13Z,16Z,19Z)) (SMP0019270, PW020145)

Organism: Homo sapiens
Category: Metabolite Pathway / Metabolic

Summary
A triglyceride (TG, triacylglycerol, TAG, or triacylglyceride) is an ester derived from glycerol and three fatty acids. Triglycerides are the main constituents of body fat in humans and other animals, as well as vegetable fat. They are also present in the blood to enable the bidirectional transference of adipose fat and blood glucose from the liver, and are a major component of human skin oils. (Wikipedia) De novo biosynthesis of triglycerides is also known as the phosphatidic acid pathway, and it is mainly associated with the liver and adipose tissue. All membrane-localized enzymes are coloured dark green in the image. First, dihydroxyacetone phosphate (or glycerone phosphate) from glycolysis is used by the cytosolic enzyme glycerol-3-phosphate dehydrogenase [NAD(+)] to synthesize sn-glycerol 3-phosphate. Second, the mitochondrial outer membrane enzyme glycerol-3-phosphate acyltransferase esterifies an acyl-group to the sn-1 position of sn-glycerol 3-phosphate to form 1-acyl-sn-glycerol 3-phosphate (lysophosphatidic acid or LPA). The next three steps are localized to the endoplasmic reticulum membrane. The enzyme 1-acyl-sn-glycerol-3-phosphate acyltransferase converts LPA into phosphatidic acid (1,2-diacyl-sn-glycerol 3-phosphate) by esterifying an acyl-group to the sn-2 position of the glycerol backbone. Next, magnesium-dependent phosphatidate phosphatase catalyzes the conversion of phosphatidic acid into diacylglycerol. Last, the enzyme diacylglycerol O-acyltransferase synthesizes triacylglycerol from diacylglycerol and a fatty acyl-CoA.

Reactions
1. NADH + Dihydroxyacetone phosphate + Hydrogen Ion => NAD + Glycerol 3-phosphate; catalysed by Glycerol-3-phosphate dehydrogenase [NAD(+)], cytoplasmic (GPD1)
2. Eicosanoyl-CoA + Glycerol 3-phosphate => Coenzyme A + LPA(20:0/0:0); catalysed by Glycerol-3-phosphate acyltransferase 1, mitochondrial (GPAM)
3. LPA(20:0/0:0) + Arachidonyl-CoA => Coenzyme A + PA(20:0/20:4(5Z,8Z,11Z,14Z)); catalysed by 1-acyl-sn-glycerol-3-phosphate acyltransferase alpha (AGPAT1)
4. Water + PA(20:0/20:4(5Z,8Z,11Z,14Z)) => DG(20:0/20:4(5Z,8Z,11Z,14Z)/0:0) + Phosphate; catalysed by Phosphatidate phosphatase LPIN1 (LPIN1)
5. Docosahexaenoyl-CoA + DG(20:0/20:4(5Z,8Z,11Z,14Z)/0:0) => Coenzyme A + TG(20:0/20:4(5Z,8Z,11Z,14Z)/22:6(4Z,7Z,10Z,13Z,16Z,19Z)); catalysed by Diacylglycerol O-acyltransferase 1 (DGAT1)

Linked pathways
Glycolysis via Dihydroxyacetone phosphate

Proteins
Glycerol-3-phosphate acyltransferase 1, mitochondrial (GPAM, Q9HCL2); Glycerol-3-phosphate dehydrogenase [NAD(+)], cytoplasmic (GPD1, P21695); 1-acyl-sn-glycerol-3-phosphate acyltransferase alpha (AGPAT1, Q99943); Diacylglycerol O-acyltransferase 1 (DGAT1, O75907); Phosphatidate phosphatase LPIN1 (LPIN1, Q14693)

Metabolites
Arachidonyl-CoA; Coenzyme A; DG(20:0/20:4(5Z,8Z,11Z,14Z)/0:0); Dihydroxyacetone phosphate; Docosahexaenoyl-CoA; Eicosanoyl-CoA; Glycerol 3-phosphate; Hydrogen Ion; LPA(20:0/0:0); NAD; NADH; PA(20:0/20:4(5Z,8Z,11Z,14Z)); Phosphate; TG(20:0/20:4(5Z,8Z,11Z,14Z)/22:6(4Z,7Z,10Z,13Z,16Z,19Z)); Water

References
PMID 18238778, PMID 21873652, PMID 16214399, PMID 8944226, PMID 24549054, PMID 7772607, PMID 14702039, PMID 17974005